One subsystem of modelSCE_hLF (edkerk/pcSecYeastSpecies), a genome-scale metabolic model of Saccharomyces cerevisiae S288C: 9745 reactions and 290 genes (part 15 of 43).
The model file names no subsystems; reactions are grouped by the subsystem or pathway that their identifiers have in BiGG, VMH, KEGG or MetaCyc, so a group may be only a fragment of its pathway.

- YBR029C_mature_COPI_G1 [cytoplasm] => YBR029C_mature [endoplasmic reticulum]. YBR029C mature GLER COPI uncoating and fission Rer1p Ret2p Cop1p Sec27p Sec21p Bet1p, no gene assigned.
- YBR034C_peptide [cytoplasm] => YBR034C_peptide [nucleus]. Importing YBR034C into n, no gene assigned.
- YBR034C_subunit [nucleus] => YBR034C_subunit [cytoplasm]. export YBR034C subunit from n, no gene assigned.
- YBR035C_peptide [cytoplasm] => YBR035C_peptide [mitochondrion]. Importing YBR035C into m, no gene assigned.
- YBR035C_subunit [mitochondrion] => YBR035C_subunit [cytoplasm]. export YBR035C subunit from m, no gene assigned.
- H2O [cytoplasm] + YBR036C_translocate_3 [cytoplasm] => YBR036C [endoplasmic reticulum] + YBR036C_sp [endoplasmic reticulum]. YBR036C Signal peptidase, no gene assigned.
- YBR036C_sp [endoplasmic reticulum] => YBR036C_sp [cytoplasm]. YBR036C_export sp to cytosol, no gene assigned.
- 8 Ubiquitin_for_Transfer [cytoplasm] + YBR036C_M9_misf_G5 [endoplasmic reticulum] => 8 Ubiquitin [cytoplasm] + YBR036C_M9_misf_G6 [cytoplasm]. YBR036C M9 ERADM sec Sbh1p Sss1p Ssh1p Cdc48p Ubx2p Ufd1p Npl4p complex, no gene assigned.
- YBR036C_M9_misf_G6 [cytoplasm] => 4 N-acetyl-alpha-D-glucosamine 1-phosphate [cytoplasm] + 14 D-mannose [endoplasmic reticulum] + YBR036C_misfolding [cytoplasm]. YBR036C M9 ERAD sec Dsk2p Rad23p Png1p Uba1p complex, no gene assigned.
- YBR036C_M8_COP_coated [endoplasmic reticulum] => YBR036C_M8_COP_coated [cytoplasm]. YBR036C_M8_COPII_common_ERGLA_Sec12p_Sar1p_Sec23p_Sec24p_Erv29p COPII formation, no gene assigned.
- H2O [cytoplasm] + GTP [cytoplasm] + YBR036C_M8_COP_coated [cytoplasm] => H+ [cytoplasm] + phosphate [cytoplasm] + GDP [cytoplasm] + YBR036C_M8 [Golgi]. YBR036C_M8_COPII_common_ERGLA_Ypt1p_Uso1p_bug1p_Bet3p_Bet5p_Trs20p_Trs23p_Trs31p_Trs33p COPII fusion, no gene assigned.
- 2 H2O [cytoplasm] + 2 GTP [cytoplasm] + YBR036C_M8_GNG_G4_mature [Golgi] => 2 H+ [cytoplasm] + 2 phosphate [cytoplasm] + 2 GDP [cytoplasm] + YBR036C_M8_GNG_G4_mature_COPI_G1 [cytoplasm]. YBR036C M8 GNG G4 mature GLER COPI formation Arf1p Gea1p Gea2p Rer1p Erd2p Cop1p Sec26p Sec27p Sec21p Ret2p Sec28p Ret3p, no gene assigned.
- YBR036C_M8_GNG_G4_mature_COPI_G1 [cytoplasm] => YBR036C_mature [endoplasmic reticulum]. YBR036C M8 GNG G4 mature GLER COPI uncoating and fission Rer1p Ret2p Cop1p Sec27p Sec21p Bet1p, no gene assigned.
- YBR036C_mature [endoplasmic reticulum] => YBR036C_folding [endoplasmic reticulum membrane]. YBR036C_M8_GNG_G4_mature_GLER3_final demand, no gene assigned.
- YBR036C_folding [endoplasmic reticulum membrane] + YBR161W_folding [vacuolar membrane] => r_0747_1_complex [cytoplasm]. r_0747_1_complex_formation, no gene assigned.
- YBR036C_folding [endoplasmic reticulum membrane] + YPL057C_folding [Golgi membrane] => r_0747_2_complex [cytoplasm]. r_0747_2_complex_formation, no gene assigned.
- YBR036C_folding [endoplasmic reticulum membrane] + YBR161W_folding [vacuolar membrane] => r_0748_1_complex [cytoplasm]. r_0748_1_complex_formation, no gene assigned.
- YBR036C_folding [endoplasmic reticulum membrane] + YPL057C_folding [Golgi membrane] => r_0748_2_complex [cytoplasm]. r_0748_2_complex_formation, no gene assigned.
- YBR036C_folding [endoplasmic reticulum membrane] + YBR161W_folding [vacuolar membrane] => r_0749_1_complex [cytoplasm]. r_0749_1_complex_formation, no gene assigned.
- YBR036C_folding [endoplasmic reticulum membrane] + YPL057C_folding [Golgi membrane] => r_0749_2_complex [cytoplasm]. r_0749_2_complex_formation, no gene assigned.
- YBR036C_folding [endoplasmic reticulum membrane] + YBR161W_folding [vacuolar membrane] => r_0750_1_complex [cytoplasm]. r_0750_1_complex_formation, no gene assigned.
- YBR036C_folding [endoplasmic reticulum membrane] + YPL057C_folding [Golgi membrane] => r_0750_2_complex [cytoplasm]. r_0750_2_complex_formation, no gene assigned.
- YBR036C_folding [endoplasmic reticulum membrane] + YBR161W_folding [vacuolar membrane] => r_0751_1_complex [cytoplasm]. r_0751_1_complex_formation, no gene assigned.
- YBR036C_folding [endoplasmic reticulum membrane] + YPL057C_folding [Golgi membrane] => r_0751_2_complex [cytoplasm]. r_0751_2_complex_formation, no gene assigned.
- YBR036C_folding [endoplasmic reticulum membrane] + YBR161W_folding [vacuolar membrane] => r_0752_1_complex [cytoplasm]. r_0752_1_complex_formation, no gene assigned.
- YBR036C_folding [endoplasmic reticulum membrane] + YPL057C_folding [Golgi membrane] => r_0752_2_complex [cytoplasm]. r_0752_2_complex_formation, no gene assigned.
- YBR036C_folding [endoplasmic reticulum membrane] + YBR161W_folding [vacuolar membrane] => r_0753_1_complex [cytoplasm]. r_0753_1_complex_formation, no gene assigned.
- YBR036C_folding [endoplasmic reticulum membrane] + YPL057C_folding [Golgi membrane] => r_0753_2_complex [cytoplasm]. r_0753_2_complex_formation, no gene assigned.
- YBR036C_folding [endoplasmic reticulum membrane] + YBR161W_folding [vacuolar membrane] => r_0754_1_complex [cytoplasm]. r_0754_1_complex_formation, no gene assigned.
- YBR036C_folding [endoplasmic reticulum membrane] + YPL057C_folding [Golgi membrane] => r_0754_2_complex [cytoplasm]. r_0754_2_complex_formation, no gene assigned.
- YBR036C_folding [endoplasmic reticulum membrane] + YBR161W_folding [vacuolar membrane] => r_0755_1_complex [cytoplasm]. r_0755_1_complex_formation, no gene assigned.
- YBR036C_folding [endoplasmic reticulum membrane] + YPL057C_folding [Golgi membrane] => r_0755_2_complex [cytoplasm]. r_0755_2_complex_formation, no gene assigned.
- YBR036C_folding [endoplasmic reticulum membrane] + YBR161W_folding [vacuolar membrane] => r_0756_1_complex [cytoplasm]. r_0756_1_complex_formation, no gene assigned.
- YBR036C_folding [endoplasmic reticulum membrane] + YPL057C_folding [Golgi membrane] => r_0756_2_complex [cytoplasm]. r_0756_2_complex_formation, no gene assigned.
- 24 H2O [cytoplasm] + 24 ATP [cytoplasm] + YBR038W_translocate_3 [cytoplasm] => 24 H+ [cytoplasm] + 24 phosphate [cytoplasm] + 24 ADP [cytoplasm] + YBR038W [endoplasmic reticulum]. YBR038W_Post_translation_PSTA_sec_BIP_NEFS_complex, no gene assigned.
- 8 Ubiquitin_for_Transfer [cytoplasm] + YBR038W_M9_misf_G5 [endoplasmic reticulum] => 8 Ubiquitin [cytoplasm] + YBR038W_M9_misf_G6 [cytoplasm]. YBR038W_M9_Survaliancecplx formation of misfoled protein_Yos9p_Hrd1p_Hrd3p, no gene assigned.
- YBR038W_M9_misf_G6 [cytoplasm] => 6 N-acetyl-alpha-D-glucosamine 1-phosphate [cytoplasm] + 21 D-mannose [endoplasmic reticulum] + YBR038W_misfolding [cytoplasm]. YBR038W M9 ERAD sec Dsk2p Rad23p Png1p Uba1p complex, no gene assigned.
- YBR038W_M8_COP_coated [endoplasmic reticulum] => YBR038W_M8_COP_coated [cytoplasm]. YBR038W_M8_COPII_common_ERGLA_Sec12p_Sar1p_Sec23p_Sec24p_Erv29p COPII formation, no gene assigned.
- H2O [cytoplasm] + GTP [cytoplasm] + YBR038W_M8_COP_coated [cytoplasm] => H+ [cytoplasm] + phosphate [cytoplasm] + GDP [cytoplasm] + YBR038W_M8 [Golgi]. YBR038W_M8_COPII_common_ERGLA_Ypt1p_Uso1p_bug1p_Bet3p_Bet5p_Trs20p_Trs23p_Trs31p_Trs33p COPII fusion, no gene assigned.
- H2O [cytoplasm] + GTP [cytoplasm] + YBR038W_M8_GNG_G4_mature [Golgi] => H+ [cytoplasm] + phosphate [cytoplasm] + GDP [cytoplasm] + YBR038W_folding [cell envelope]. YBR038W M8 GNG G4 mature LDSV Arf1p Sec3p Sec5p Sec6p Sec8p Sec10p Sec15p Exo70p Exo84p Sec4p Chc1p Clc1p, no gene assigned.
- YBR038W_folding [cell envelope] => r_0272_2_complex [cytoplasm]. r_0272_2_complex_formation, no gene assigned.
- YBR039W_peptide [cytoplasm] => YBR039W_peptide [mitochondrion]. Importing YBR039W into m, no gene assigned.
- YBR039W_subunit [mitochondrion] => YBR039W_subunit [cytoplasm]. export YBR039W subunit from m, no gene assigned.
- H2O [cytoplasm] + YBR041W_translocate_3 [cytoplasm] => YBR041W [endoplasmic reticulum] + YBR041W_sp [endoplasmic reticulum]. YBR041W Signal peptidase, no gene assigned.
- YBR041W_sp [endoplasmic reticulum] => YBR041W_sp [cytoplasm]. YBR041W_export sp to cytosol, no gene assigned.
- 8 Ubiquitin_for_Transfer [cytoplasm] + YBR041W_M9_misf_G5 [endoplasmic reticulum] => 8 Ubiquitin [cytoplasm] + YBR041W_M9_misf_G6 [cytoplasm]. YBR041W_M9_Survaliancecplx formation of misfoled protein_Yos9p_Hrd1p_Hrd3p, no gene assigned.
- YBR041W_M9_misf_G6 [cytoplasm] => 8 N-acetyl-alpha-D-glucosamine 1-phosphate [cytoplasm] + 28 D-mannose [endoplasmic reticulum] + YBR041W_misfolding [cytoplasm]. YBR041W M9 ERAD sec Dsk2p Rad23p Png1p Uba1p complex, no gene assigned.
- YBR041W_M8_COP_coated [endoplasmic reticulum] => YBR041W_M8_COP_coated [cytoplasm]. YBR041W_M8_COPII_common_ERGLA_Sec12p_Sar1p_Sec23p_Sec24p_Erv29p COPII formation, no gene assigned.
- H2O [cytoplasm] + GTP [cytoplasm] + YBR041W_M8_COP_coated [cytoplasm] => H+ [cytoplasm] + phosphate [cytoplasm] + GDP [cytoplasm] + YBR041W_M8 [Golgi]. YBR041W_M8_COPII_common_ERGLA_Ypt1p_Uso1p_bug1p_Bet3p_Bet5p_Trs20p_Trs23p_Trs31p_Trs33p COPII fusion, no gene assigned.
- H2O [cytoplasm] + GTP [cytoplasm] + YBR041W_M8_GNG_G4_mature [Golgi] => H+ [cytoplasm] + phosphate [cytoplasm] + GDP [cytoplasm] + YBR041W_folding [cell envelope]. YBR041W M8 GNG G4 mature LDSV Arf1p Sec3p Sec5p Sec6p Sec8p Sec10p Sec15p Exo70p Exo84p Sec4p Chc1p Clc1p, no gene assigned.
- YBR041W_folding [cell envelope] => r_2213_fwd_complex [cytoplasm]. r_2213_fwd_complex_formation, no gene assigned.
- YBR041W_folding [cell envelope] => r_2213_rvs_complex [cytoplasm]. r_2213_rvs_complex_formation, no gene assigned.
- YBR041W_folding [cell envelope] => r_2214_fwd_complex [cytoplasm]. r_2214_fwd_complex_formation, no gene assigned.
- YBR041W_folding [cell envelope] => r_2214_rvs_complex [cytoplasm]. r_2214_rvs_complex_formation, no gene assigned.
- YBR041W_folding [cell envelope] => r_2215_fwd_complex [cytoplasm]. r_2215_fwd_complex_formation, no gene assigned.
- YBR041W_folding [cell envelope] => r_2215_rvs_complex [cytoplasm]. r_2215_rvs_complex_formation, no gene assigned.
- YBR041W_folding [cell envelope] => r_2216_fwd_complex [cytoplasm]. r_2216_fwd_complex_formation, no gene assigned.
- YBR041W_folding [cell envelope] => r_2216_rvs_complex [cytoplasm]. r_2216_rvs_complex_formation, no gene assigned.
- YBR041W_folding [cell envelope] => r_2217_fwd_complex [cytoplasm]. r_2217_fwd_complex_formation, no gene assigned.
- YBR041W_folding [cell envelope] => r_2217_rvs_complex [cytoplasm]. r_2217_rvs_complex_formation, no gene assigned.
- YBR041W_folding [cell envelope] => r_2218_fwd_complex [cytoplasm]. r_2218_fwd_complex_formation, no gene assigned.
- YBR041W_folding [cell envelope] => r_2218_rvs_complex [cytoplasm]. r_2218_rvs_complex_formation, no gene assigned.
- YBR042C_peptide [cytoplasm] => YBR042C_peptide [lipid particle]. Importing YBR042C into lp, no gene assigned.
- YBR042C_subunit [lipid particle] => YBR042C_subunit [cytoplasm]. export YBR042C subunit from lp, no gene assigned.
- YBR046C_peptide [cytoplasm] => YBR046C_peptide [nucleus]. Importing YBR046C into n, no gene assigned.
- YBR046C_subunit [nucleus] => YBR046C_subunit [cytoplasm]. export YBR046C subunit from n, no gene assigned.
- 2 H2O [cytoplasm] + 2 ATP [cytoplasm] + YBR058C_A_translocate_3 [cytoplasm] => 2 H+ [cytoplasm] + 2 phosphate [cytoplasm] + 2 ADP [cytoplasm] + YBR058C_A [endoplasmic reticulum]. YBR058C_A_Post_translation_PSTA_sec_BIP_NEFS_complex, no gene assigned.
- 8 Ubiquitin_for_Transfer [cytoplasm] + YBR058C_A_misf_G5 [endoplasmic reticulum] => 8 Ubiquitin [cytoplasm] + YBR058C_A_misf_G6 [cytoplasm]. YBR058C_A_ERADM_sec_Sbh1p_Sss1p_Ssh1p_Cdc48p_Ubx2p_Ufd1p_Npl4p_complex, no gene assigned.
- YBR058C_A_COP_coated [endoplasmic reticulum] => YBR058C_A_COP_coated [cytoplasm]. YBR058C_A_COPII_common_ERGLA_Sec12p_Sar1p_Sec23p_Sec24p_Erv29p COPII formation, no gene assigned.
- H2O [cytoplasm] + GTP [cytoplasm] + YBR058C_A_COP_coated [cytoplasm] => H+ [cytoplasm] + phosphate [cytoplasm] + GDP [cytoplasm] + YBR058C_A [Golgi]. YBR058C_A_COPII_common_ERGLA_Ypt1p_Uso1p_bug1p_Bet3p_Bet5p_Trs20p_Trs23p_Trs31p_Trs33p COPII fusion, no gene assigned.
- 2 H2O [cytoplasm] + 2 GTP [cytoplasm] + YBR058C_A_mature [Golgi] => 2 H+ [cytoplasm] + 2 phosphate [cytoplasm] + 2 GDP [cytoplasm] + YBR058C_A_mature_COPI_G1 [cytoplasm]. YBR058C A mature GLER COPI formation Arf1p Gea1p Gea2p Rer1p Erd2p Cop1p Sec26p Sec27p Sec21p Ret2p Sec28p Ret3p, no gene assigned.
- YBR058C_A_mature_COPI_G1 [cytoplasm] => YBR058C_A_mature [endoplasmic reticulum]. YBR058C A mature GLER COPI uncoating and fission Rer1p Ret2p Cop1p Sec27p Sec21p Bet1p, no gene assigned.
- YBR058C_A_mature [endoplasmic reticulum] => YBR058C_A_folding [endoplasmic reticulum membrane]. YBR058C_A_mature_GLER3_final demand, no gene assigned.
- YBR058C_A_folding [endoplasmic reticulum membrane] + YDR062W_folding [endoplasmic reticulum membrane] + YMR296C_folding [endoplasmic reticulum membrane] => r_0993_1_complex [cytoplasm]. r_0993_1_complex_formation, no gene assigned.
- 15 H2O [cytoplasm] + 15 ATP [cytoplasm] + YBR068C_translocate_3 [cytoplasm] => 15 H+ [cytoplasm] + 15 phosphate [cytoplasm] + 15 ADP [cytoplasm] + YBR068C [endoplasmic reticulum]. YBR068C_Post_translation_PSTA_sec_BIP_NEFS_complex, no gene assigned.
- 8 Ubiquitin_for_Transfer [cytoplasm] + YBR068C_misf_G5 [endoplasmic reticulum] => 8 Ubiquitin [cytoplasm] + YBR068C_misf_G6 [cytoplasm]. YBR068C_Survaliancecplx formation of misfoled protein_Yos9p_Hrd1p_Hrd3p, no gene assigned.
- YBR068C_COP_coated [endoplasmic reticulum] => YBR068C_COP_coated [cytoplasm]. YBR068C_COPII_common_ERGLA_Sec12p_Sar1p_Sec23p_Sec24p_Erv29p COPII formation, no gene assigned.
- H2O [cytoplasm] + GTP [cytoplasm] + YBR068C_COP_coated [cytoplasm] => H+ [cytoplasm] + phosphate [cytoplasm] + GDP [cytoplasm] + YBR068C [Golgi]. YBR068C_COPII_common_ERGLA_Ypt1p_Uso1p_bug1p_Bet3p_Bet5p_Trs20p_Trs23p_Trs31p_Trs33p COPII fusion, no gene assigned.
- H2O [cytoplasm] + GTP [cytoplasm] + YBR068C_mature [Golgi] => H+ [cytoplasm] + phosphate [cytoplasm] + GDP [cytoplasm] + YBR068C_folding [cell envelope]. YBR068C mature LDSV Arf1p Sec3p Sec5p Sec6p Sec8p Sec10p Sec15p Exo70p Exo84p Sec4p Chc1p Clc1p, no gene assigned.
- YBR068C_folding [cell envelope] => r_1183_1_fwd_complex [cytoplasm]. r_1183_1_fwd_complex_formation, no gene assigned.
- YBR068C_folding [cell envelope] => r_1183_1_rvs_complex [cytoplasm]. r_1183_1_rvs_complex_formation, no gene assigned.
- YBR068C_folding [cell envelope] => r_1192_1_fwd_complex [cytoplasm]. r_1192_1_fwd_complex_formation, no gene assigned.
- YBR068C_folding [cell envelope] => r_1192_1_rvs_complex [cytoplasm]. r_1192_1_rvs_complex_formation, no gene assigned.
- YBR068C_folding [cell envelope] => r_1205_1_fwd_complex [cytoplasm]. r_1205_1_fwd_complex_formation, no gene assigned.
- YBR068C_folding [cell envelope] => r_1205_1_rvs_complex [cytoplasm]. r_1205_1_rvs_complex_formation, no gene assigned.
- YBR068C_folding [cell envelope] => r_1211_1_fwd_complex [cytoplasm]. r_1211_1_fwd_complex_formation, no gene assigned.
- YBR068C_folding [cell envelope] => r_1211_1_rvs_complex [cytoplasm]. r_1211_1_rvs_complex_formation, no gene assigned.
- YBR068C_folding [cell envelope] => r_1214_1_fwd_complex [cytoplasm]. r_1214_1_fwd_complex_formation, no gene assigned.
- YBR068C_folding [cell envelope] => r_1214_1_rvs_complex [cytoplasm]. r_1214_1_rvs_complex_formation, no gene assigned.
- YBR068C_folding [cell envelope] => r_1215_1_fwd_complex [cytoplasm]. r_1215_1_fwd_complex_formation, no gene assigned.
- YBR068C_folding [cell envelope] => r_1215_1_rvs_complex [cytoplasm]. r_1215_1_rvs_complex_formation, no gene assigned.
- YBR068C_folding [cell envelope] => r_1219_1_fwd_complex [cytoplasm]. r_1219_1_fwd_complex_formation, no gene assigned.
- YBR068C_folding [cell envelope] => r_1219_1_rvs_complex [cytoplasm]. r_1219_1_rvs_complex_formation, no gene assigned.
- YBR068C_folding [cell envelope] => r_1223_1_fwd_complex [cytoplasm]. r_1223_1_fwd_complex_formation, no gene assigned.
- YBR068C_folding [cell envelope] => r_1223_1_rvs_complex [cytoplasm]. r_1223_1_rvs_complex_formation, no gene assigned.
- YBR068C_folding [cell envelope] => r_1224_1_fwd_complex [cytoplasm]. r_1224_1_fwd_complex_formation, no gene assigned.
- YBR068C_folding [cell envelope] => r_1224_1_rvs_complex [cytoplasm]. r_1224_1_rvs_complex_formation, no gene assigned.
- 16 H2O [cytoplasm] + 16 ATP [cytoplasm] + YBR069C_translocate_3 [cytoplasm] => 16 H+ [cytoplasm] + 16 phosphate [cytoplasm] + 16 ADP [cytoplasm] + YBR069C [endoplasmic reticulum]. YBR069C_Post_translation_PSTA_sec_BIP_NEFS_complex, no gene assigned.
- 8 Ubiquitin_for_Transfer [cytoplasm] + YBR069C_misf_G5 [endoplasmic reticulum] => 8 Ubiquitin [cytoplasm] + YBR069C_misf_G6 [cytoplasm]. YBR069C_Survaliancecplx formation of misfoled protein_Yos9p_Hrd1p_Hrd3p, no gene assigned.
- YBR069C_COP_coated [endoplasmic reticulum] => YBR069C_COP_coated [cytoplasm]. YBR069C_COPII_common_ERGLA_Sec12p_Sar1p_Sec23p_Sec24p_Erv29p COPII formation, no gene assigned.
- H2O [cytoplasm] + GTP [cytoplasm] + YBR069C_COP_coated [cytoplasm] => H+ [cytoplasm] + phosphate [cytoplasm] + GDP [cytoplasm] + YBR069C [Golgi]. YBR069C_COPII_common_ERGLA_Ypt1p_Uso1p_bug1p_Bet3p_Bet5p_Trs20p_Trs23p_Trs31p_Trs33p COPII fusion, no gene assigned.
- H2O [cytoplasm] + GTP [cytoplasm] + YBR069C_mature [Golgi] => H+ [cytoplasm] + phosphate [cytoplasm] + GDP [cytoplasm] + YBR069C_folding [cell envelope]. YBR069C mature LDSV Arf1p Sec3p Sec5p Sec6p Sec8p Sec10p Sec15p Exo70p Exo84p Sec4p Chc1p Clc1p, no gene assigned.
- YBR069C_folding [cell envelope] => r_1192_2_fwd_complex [cytoplasm]. r_1192_2_fwd_complex_formation, no gene assigned.
- YBR069C_folding [cell envelope] => r_1192_2_rvs_complex [cytoplasm]. r_1192_2_rvs_complex_formation, no gene assigned.
- YBR069C_folding [cell envelope] => r_1201_1_fwd_complex [cytoplasm]. r_1201_1_fwd_complex_formation, no gene assigned.
- YBR069C_folding [cell envelope] => r_1201_1_rvs_complex [cytoplasm]. r_1201_1_rvs_complex_formation, no gene assigned.
- YBR069C_folding [cell envelope] => r_1205_2_fwd_complex [cytoplasm]. r_1205_2_fwd_complex_formation, no gene assigned.
- YBR069C_folding [cell envelope] => r_1205_2_rvs_complex [cytoplasm]. r_1205_2_rvs_complex_formation, no gene assigned.
- YBR069C_folding [cell envelope] => r_1211_2_fwd_complex [cytoplasm]. r_1211_2_fwd_complex_formation, no gene assigned.
- YBR069C_folding [cell envelope] => r_1211_2_rvs_complex [cytoplasm]. r_1211_2_rvs_complex_formation, no gene assigned.
- YBR069C_folding [cell envelope] => r_1218_1_fwd_complex [cytoplasm]. r_1218_1_fwd_complex_formation, no gene assigned.
- YBR069C_folding [cell envelope] => r_1218_1_rvs_complex [cytoplasm]. r_1218_1_rvs_complex_formation, no gene assigned.
- YBR069C_folding [cell envelope] => r_1219_2_fwd_complex [cytoplasm]. r_1219_2_fwd_complex_formation, no gene assigned.
- YBR069C_folding [cell envelope] => r_1219_2_rvs_complex [cytoplasm]. r_1219_2_rvs_complex_formation, no gene assigned.
- YBR069C_folding [cell envelope] => r_1223_2_fwd_complex [cytoplasm]. r_1223_2_fwd_complex_formation, no gene assigned.
- YBR069C_folding [cell envelope] => r_1223_2_rvs_complex [cytoplasm]. r_1223_2_rvs_complex_formation, no gene assigned.
- YBR069C_folding [cell envelope] => r_1224_2_fwd_complex [cytoplasm]. r_1224_2_fwd_complex_formation, no gene assigned.
- YBR069C_folding [cell envelope] => r_1224_2_rvs_complex [cytoplasm]. r_1224_2_rvs_complex_formation, no gene assigned.
- H2O [cytoplasm] + YBR070C_translocate_3 [cytoplasm] => YBR070C [endoplasmic reticulum] + YBR070C_sp [endoplasmic reticulum]. YBR070C Signal peptidase, no gene assigned.
- YBR070C_sp [endoplasmic reticulum] => YBR070C_sp [cytoplasm]. YBR070C_export sp to cytosol, no gene assigned.
- 8 Ubiquitin_for_Transfer [cytoplasm] + YBR070C_misf_G5 [endoplasmic reticulum] => 8 Ubiquitin [cytoplasm] + YBR070C_misf_G6 [cytoplasm]. YBR070C_ERADM_sec_Sbh1p_Sss1p_Ssh1p_Cdc48p_Ubx2p_Ufd1p_Npl4p_complex, no gene assigned.
- YBR070C_COP_coated [endoplasmic reticulum] => YBR070C_COP_coated [cytoplasm]. YBR070C_COPII_common_ERGLA_Sec12p_Sar1p_Sec23p_Sec24p_Erv29p COPII formation, no gene assigned.
- H2O [cytoplasm] + GTP [cytoplasm] + YBR070C_COP_coated [cytoplasm] => H+ [cytoplasm] + phosphate [cytoplasm] + GDP [cytoplasm] + YBR070C [Golgi]. YBR070C_COPII_common_ERGLA_Ypt1p_Uso1p_bug1p_Bet3p_Bet5p_Trs20p_Trs23p_Trs31p_Trs33p COPII fusion, no gene assigned.
- 2 H2O [cytoplasm] + 2 GTP [cytoplasm] + YBR070C_mature [Golgi] => 2 H+ [cytoplasm] + 2 phosphate [cytoplasm] + 2 GDP [cytoplasm] + YBR070C_mature_COPI_G1 [cytoplasm]. YBR070C mature GLER COPI formation Arf1p Gea1p Gea2p Rer1p Erd2p Cop1p Sec26p Sec27p Sec21p Ret2p Sec28p Ret3p, no gene assigned.
- YBR070C_mature_COPI_G1 [cytoplasm] => YBR070C_mature [endoplasmic reticulum]. YBR070C mature GLER COPI uncoating and fission Rer1p Ret2p Cop1p Sec27p Sec21p Bet1p, no gene assigned.
- YBR070C_mature [endoplasmic reticulum] => YBR070C_folding [endoplasmic reticulum membrane]. YBR070C_mature_GLER3_final demand, no gene assigned.
- YGL047W_folding [endoplasmic reticulum] + YBR070C_folding [endoplasmic reticulum membrane] => r_4159_fwd_complex [cytoplasm]. r_4159_fwd_complex_formation, no gene assigned.
- YGL047W_folding [endoplasmic reticulum] + YBR070C_folding [endoplasmic reticulum membrane] => r_4159_rvs_complex [cytoplasm]. r_4159_rvs_complex_formation, no gene assigned.
- YGL047W_folding [endoplasmic reticulum] + YBR070C_folding [endoplasmic reticulum membrane] => r_4674_complex [cytoplasm]. r_4674_complex_formation, no gene assigned.
- YBR084W_peptide [cytoplasm] => YBR084W_peptide [mitochondrion]. Importing YBR084W into m, no gene assigned.
- YBR084W_subunit [mitochondrion] => YBR084W_subunit [cytoplasm]. export YBR084W subunit from m, no gene assigned.
- YBR085W_peptide [cytoplasm] => YBR085W_peptide [mitochondrion]. Importing YBR085W into m, no gene assigned.
- YBR085W_subunit [mitochondrion] => YBR085W_subunit [cytoplasm]. export YBR085W subunit from m, no gene assigned.
- H2O [cytoplasm] + YBR092C_translocate_3 [cytoplasm] => YBR092C [endoplasmic reticulum] + YBR092C_sp [endoplasmic reticulum]. YBR092C Signal peptidase, no gene assigned.
- YBR092C_sp [endoplasmic reticulum] => YBR092C_sp [cytoplasm]. YBR092C_export sp to cytosol, no gene assigned.
- 8 Ubiquitin_for_Transfer [cytoplasm] + YBR092C_M9_misf_G5 [endoplasmic reticulum] => 8 Ubiquitin [cytoplasm] + YBR092C_M9_misf_G6 [cytoplasm]. YBR092C_M9_Survaliancecplx formation of misfoled protein_Yos9p_Hrd1p_Hrd3p, no gene assigned.
- YBR092C_M9_misf_G6 [cytoplasm] => 24 N-acetyl-alpha-D-glucosamine 1-phosphate [cytoplasm] + 84 D-mannose [endoplasmic reticulum] + YBR092C_misfolding [cytoplasm]. YBR092C M9 ERAD sec Dsk2p Rad23p Png1p Uba1p complex, no gene assigned.
- YBR092C_M8_COP_coated [endoplasmic reticulum] => YBR092C_M8_COP_coated [cytoplasm]. YBR092C_M8_COPII_common_ERGLA_Sec12p_Sar1p_Sec23p_Sec24p_Erv29p COPII formation, no gene assigned.
- H2O [cytoplasm] + GTP [cytoplasm] + YBR092C_M8_COP_coated [cytoplasm] => H+ [cytoplasm] + phosphate [cytoplasm] + GDP [cytoplasm] + YBR092C_M8 [Golgi]. YBR092C_M8_COPII_common_ERGLA_Ypt1p_Uso1p_bug1p_Bet3p_Bet5p_Trs20p_Trs23p_Trs31p_Trs33p COPII fusion, no gene assigned.
- 2 H2O [cytoplasm] + 2 GTP [cytoplasm] + YBR092C_M8_GNG_G4_mature [Golgi] => 2 H+ [cytoplasm] + 2 phosphate [cytoplasm] + 2 GDP [cytoplasm] + YBR092C_M8_GNG_G4_mature_COPI_G1 [cytoplasm]. YBR092C M8 GNG G4 mature GLER COPI formation Arf1p Gea1p Gea2p Rer1p Erd2p Cop1p Sec26p Sec27p Sec21p Ret2p Sec28p Ret3p, no gene assigned.
- YBR092C_M8_GNG_G4_mature_COPI_G1 [cytoplasm] => YBR092C_mature [endoplasmic reticulum]. YBR092C M8 GNG G4 mature GLER COPI uncoating and fission Rer1p Ret2p Cop1p Sec27p Sec21p Bet1p, no gene assigned.
- H2O [cytoplasm] + YBR093C_translocate_3 [cytoplasm] => YBR093C [endoplasmic reticulum] + YBR093C_sp [endoplasmic reticulum]. YBR093C Signal peptidase, no gene assigned.
- YBR093C_sp [endoplasmic reticulum] => YBR093C_sp [cytoplasm]. YBR093C_export sp to cytosol, no gene assigned.
- 8 Ubiquitin_for_Transfer [cytoplasm] + YBR093C_M9_misf_G5 [endoplasmic reticulum] => 8 Ubiquitin [cytoplasm] + YBR093C_M9_misf_G6 [cytoplasm]. YBR093C_M9_Survaliancecplx formation of misfoled protein_Yos9p_Hrd1p_Hrd3p, no gene assigned.
- YBR093C_M9_misf_G6 [cytoplasm] => 24 N-acetyl-alpha-D-glucosamine 1-phosphate [cytoplasm] + 84 D-mannose [endoplasmic reticulum] + YBR093C_misfolding [cytoplasm]. YBR093C M9 ERAD sec Dsk2p Rad23p Png1p Uba1p complex, no gene assigned.
- YBR093C_M8_COP_coated [endoplasmic reticulum] => YBR093C_M8_COP_coated [cytoplasm]. YBR093C_M8_COPII_common_ERGLA_Sec12p_Sar1p_Sec23p_Sec24p_Erv29p COPII formation, no gene assigned.
- H2O [cytoplasm] + GTP [cytoplasm] + YBR093C_M8_COP_coated [cytoplasm] => H+ [cytoplasm] + phosphate [cytoplasm] + GDP [cytoplasm] + YBR093C_M8 [Golgi]. YBR093C_M8_COPII_common_ERGLA_Ypt1p_Uso1p_bug1p_Bet3p_Bet5p_Trs20p_Trs23p_Trs31p_Trs33p COPII fusion, no gene assigned.
- H2O [cytoplasm] + GTP [cytoplasm] + YBR093C_M8_GNG_G4_mature [Golgi] => H+ [cytoplasm] + phosphate [cytoplasm] + GDP [cytoplasm] + YBR093C_M8_GNG_G4_mature [cell envelope]. YBR093C M8 GNG G4 mature HDSVI Arf1p Pep12p Swa2p Chc1p Clc1p Apl4p Apl2p Apm1p Aps1p, no gene assigned.
- H2O [cytoplasm] + GTP [cytoplasm] + YBR093C_M8_GNG_G4_mature [cell envelope] => H+ [cytoplasm] + phosphate [cytoplasm] + GDP [cytoplasm] + YBR093C_folding [extracellular]. YBR093C M8 GNG G4 mature HDSVII Vps1p Chc1p Clc1p, no gene assigned.
- YBR093C_folding [extracellular] => r_0116_1_complex [cytoplasm]. r_0116_1_complex_formation, no gene assigned.
- 36 H2O [cytoplasm] + 36 ATP [cytoplasm] + YBR097W_translocate_3 [cytoplasm] => 36 H+ [cytoplasm] + 36 phosphate [cytoplasm] + 36 ADP [cytoplasm] + YBR097W [endoplasmic reticulum]. YBR097W_Post_translation_PSTA_sec_BIP_NEFS_complex, no gene assigned.
- 8 Ubiquitin_for_Transfer [cytoplasm] + YBR097W_misf_G5 [endoplasmic reticulum] => 8 Ubiquitin [cytoplasm] + YBR097W_misf_G6 [cytoplasm]. YBR097W_Survaliancecplx formation of misfoled protein_Yos9p_Hrd1p_Hrd3p, no gene assigned.
- YBR097W_COP_coated [endoplasmic reticulum] => YBR097W_COP_coated [cytoplasm]. YBR097W_COPII_common_ERGLA_Sec12p_Sar1p_Sec23p_Sec24p_Erv29p COPII formation, no gene assigned.
- H2O [cytoplasm] + GTP [cytoplasm] + YBR097W_COP_coated [cytoplasm] => H+ [cytoplasm] + phosphate [cytoplasm] + GDP [cytoplasm] + YBR097W [Golgi]. YBR097W_COPII_common_ERGLA_Ypt1p_Uso1p_bug1p_Bet3p_Bet5p_Trs20p_Trs23p_Trs31p_Trs33p COPII fusion, no gene assigned.
- H2O [cytoplasm] + YBR110W_translocate_3 [cytoplasm] => YBR110W [endoplasmic reticulum] + YBR110W_sp [endoplasmic reticulum]. YBR110W Signal peptidase, no gene assigned.
- YBR110W_sp [endoplasmic reticulum] => YBR110W_sp [cytoplasm]. YBR110W_export sp to cytosol, no gene assigned.
- 8 Ubiquitin_for_Transfer [cytoplasm] + YBR110W_M9_misf_G5 [endoplasmic reticulum] => 8 Ubiquitin [cytoplasm] + YBR110W_M9_misf_G6 [cytoplasm]. YBR110W M9 ERADM sec Sbh1p Sss1p Ssh1p Cdc48p Ubx2p Ufd1p Npl4p complex, no gene assigned.
- YBR110W_M9_misf_G6 [cytoplasm] => 6 N-acetyl-alpha-D-glucosamine 1-phosphate [cytoplasm] + 21 D-mannose [endoplasmic reticulum] + YBR110W_misfolding [cytoplasm]. YBR110W M9 ERAD sec Dsk2p Rad23p Png1p Uba1p complex, no gene assigned.
- YBR110W_M8_COP_coated [endoplasmic reticulum] => YBR110W_M8_COP_coated [cytoplasm]. YBR110W_M8_COPII_common_ERGLA_Sec12p_Sar1p_Sec23p_Sec24p_Erv29p COPII formation, no gene assigned.
- H2O [cytoplasm] + GTP [cytoplasm] + YBR110W_M8_COP_coated [cytoplasm] => H+ [cytoplasm] + phosphate [cytoplasm] + GDP [cytoplasm] + YBR110W_M8 [Golgi]. YBR110W_M8_COPII_common_ERGLA_Ypt1p_Uso1p_bug1p_Bet3p_Bet5p_Trs20p_Trs23p_Trs31p_Trs33p COPII fusion, no gene assigned.
- 2 H2O [cytoplasm] + 2 GTP [cytoplasm] + YBR110W_M8_GNG_G4_mature [Golgi] => 2 H+ [cytoplasm] + 2 phosphate [cytoplasm] + 2 GDP [cytoplasm] + YBR110W_M8_GNG_G4_mature_COPI_G1 [cytoplasm]. YBR110W M8 GNG G4 mature GLER COPI formation Arf1p Gea1p Gea2p Rer1p Erd2p Cop1p Sec26p Sec27p Sec21p Ret2p Sec28p Ret3p, no gene assigned.
- YBR110W_M8_GNG_G4_mature_COPI_G1 [cytoplasm] => YBR110W_mature [endoplasmic reticulum]. YBR110W M8 GNG G4 mature GLER COPI uncoating and fission Rer1p Ret2p Cop1p Sec27p Sec21p Bet1p, no gene assigned.
- YBR110W_mature [endoplasmic reticulum] => YBR110W_folding [endoplasmic reticulum membrane]. YBR110W_M8_GNG_G4_mature_GLER3_final demand, no gene assigned.
- YBR110W_folding [endoplasmic reticulum membrane] => r_0228_complex [cytoplasm]. r_0228_complex_formation, no gene assigned.
- YBR110W_folding [endoplasmic reticulum membrane] => r_4675_complex [cytoplasm]. r_4675_complex_formation, no gene assigned.
- YBR111C_peptide [cytoplasm] => YBR111C_peptide [nucleus]. Importing YBR111C into n, no gene assigned.
- YBR111C_subunit [nucleus] => YBR111C_subunit [cytoplasm]. export YBR111C subunit from n, no gene assigned.
- YBR117C_peptide [cytoplasm] => YBR117C_peptide [nucleus]. Importing YBR117C into n, no gene assigned.
- YBR117C_subunit [nucleus] => YBR117C_subunit [cytoplasm]. export YBR117C subunit from n, no gene assigned.
- 13 H2O [cytoplasm] + 13 ATP [cytoplasm] + YBR127C_translocate_3 [cytoplasm] => 13 H+ [cytoplasm] + 13 phosphate [cytoplasm] + 13 ADP [cytoplasm] + YBR127C [endoplasmic reticulum]. YBR127C_Post_translation_PSTA_sec_BIP_NEFS_complex, no gene assigned.
- 8 Ubiquitin_for_Transfer [cytoplasm] + YBR127C_misf_G5 [endoplasmic reticulum] => 8 Ubiquitin [cytoplasm] + YBR127C_misf_G6 [cytoplasm]. YBR127C_Survaliancecplx formation of misfoled protein_Yos9p_Hrd1p_Hrd3p, no gene assigned.
- YBR127C_COP_coated [endoplasmic reticulum] => YBR127C_COP_coated [cytoplasm]. YBR127C_COPII_common_ERGLA_Sec12p_Sar1p_Sec23p_Sec24p_Erv29p COPII formation, no gene assigned.
- H2O [cytoplasm] + GTP [cytoplasm] + YBR127C_COP_coated [cytoplasm] => H+ [cytoplasm] + phosphate [cytoplasm] + GDP [cytoplasm] + YBR127C [Golgi]. YBR127C_COPII_common_ERGLA_Ypt1p_Uso1p_bug1p_Bet3p_Bet5p_Trs20p_Trs23p_Trs31p_Trs33p COPII fusion, no gene assigned.
- 4 H2O [cytoplasm] + 4 GTP [cytoplasm] + YBR127C_mature [Golgi] => 4 H+ [cytoplasm] + 4 phosphate [cytoplasm] + 4 GDP [cytoplasm] + YBR127C_mature_CPY_G1 [vacuole]. YBR127C mature CPYI Gga1p Gga2p Arf1p Apl4p Apl2p Apm1p Aps1p Chc1p Clc1p Pep12p Vps45p Vps5p Swa2p, no gene assigned.
- H2O [cytoplasm] + ATP [cytoplasm] + YBR127C_mature_CPY_G1 [vacuole] => H+ [cytoplasm] + phosphate [cytoplasm] + ADP [cytoplasm] + YBR127C_folding [vacuole]. YBR127C mature CPYII Vps4p Vps27p Apl6p Aps3p Apm3p Apl5p Vam3p, no gene assigned.
- 15 H2O [cytoplasm] + 15 ATP [cytoplasm] + YBR132C_translocate_3 [cytoplasm] => 15 H+ [cytoplasm] + 15 phosphate [cytoplasm] + 15 ADP [cytoplasm] + YBR132C [endoplasmic reticulum]. YBR132C_Post_translation_PSTA_sec_BIP_NEFS_complex, no gene assigned.
- 8 Ubiquitin_for_Transfer [cytoplasm] + YBR132C_misf_G5 [endoplasmic reticulum] => 8 Ubiquitin [cytoplasm] + YBR132C_misf_G6 [cytoplasm]. YBR132C_Survaliancecplx formation of misfoled protein_Yos9p_Hrd1p_Hrd3p, no gene assigned.
- YBR132C_COP_coated [endoplasmic reticulum] => YBR132C_COP_coated [cytoplasm]. YBR132C_COPII_common_ERGLA_Sec12p_Sar1p_Sec23p_Sec24p_Erv29p COPII formation, no gene assigned.
- H2O [cytoplasm] + GTP [cytoplasm] + YBR132C_COP_coated [cytoplasm] => H+ [cytoplasm] + phosphate [cytoplasm] + GDP [cytoplasm] + YBR132C [Golgi]. YBR132C_COPII_common_ERGLA_Ypt1p_Uso1p_bug1p_Bet3p_Bet5p_Trs20p_Trs23p_Trs31p_Trs33p COPII fusion, no gene assigned.
- H2O [cytoplasm] + GTP [cytoplasm] + YBR132C_mature [Golgi] => H+ [cytoplasm] + phosphate [cytoplasm] + GDP [cytoplasm] + YBR132C_folding [cell envelope]. YBR132C mature LDSV Arf1p Sec3p Sec5p Sec6p Sec8p Sec10p Sec15p Exo70p Exo84p Sec4p Chc1p Clc1p, no gene assigned.
- YBR132C_folding [cell envelope] => r_1191_fwd_complex [cytoplasm]. r_1191_fwd_complex_formation, no gene assigned.
- YBR132C_folding [cell envelope] => r_1191_rvs_complex [cytoplasm]. r_1191_rvs_complex_formation, no gene assigned.
- YBR132C_folding [cell envelope] => r_1260_1_fwd_complex [cytoplasm]. r_1260_1_fwd_complex_formation, no gene assigned.
- YBR132C_folding [cell envelope] => r_1260_1_rvs_complex [cytoplasm]. r_1260_1_rvs_complex_formation, no gene assigned.
- YBR145W_peptide [cytoplasm] => YBR145W_peptide [nucleus]. Importing YBR145W into n, no gene assigned.
- YBR145W_subunit [nucleus] => YBR145W_subunit [cytoplasm]. export YBR145W subunit from n, no gene assigned.
- YBR147W_peptide [cytoplasm] => YBR147W_peptide [mitochondrion]. Importing YBR147W into m, no gene assigned.
- YBR147W_subunit [mitochondrion] => YBR147W_subunit [cytoplasm]. export YBR147W subunit from m, no gene assigned.
- H2O [cytoplasm] + YBR159W_translocate_3 [cytoplasm] => YBR159W [endoplasmic reticulum] + YBR159W_sp [endoplasmic reticulum]. YBR159W Signal peptidase, no gene assigned.
- YBR159W_sp [endoplasmic reticulum] => YBR159W_sp [cytoplasm]. YBR159W_export sp to cytosol, no gene assigned.
- 8 Ubiquitin_for_Transfer [cytoplasm] + YBR159W_misf_G5 [endoplasmic reticulum] => 8 Ubiquitin [cytoplasm] + YBR159W_misf_G6 [cytoplasm]. YBR159W_ERADM_sec_Sbh1p_Sss1p_Ssh1p_Cdc48p_Ubx2p_Ufd1p_Npl4p_complex, no gene assigned.
- YBR159W_COP_coated [endoplasmic reticulum] => YBR159W_COP_coated [cytoplasm]. YBR159W_COPII_common_ERGLA_Sec12p_Sar1p_Sec23p_Sec24p_Erv29p COPII formation, no gene assigned.
- H2O [cytoplasm] + GTP [cytoplasm] + YBR159W_COP_coated [cytoplasm] => H+ [cytoplasm] + phosphate [cytoplasm] + GDP [cytoplasm] + YBR159W [Golgi]. YBR159W_COPII_common_ERGLA_Ypt1p_Uso1p_bug1p_Bet3p_Bet5p_Trs20p_Trs23p_Trs31p_Trs33p COPII fusion, no gene assigned.
- 2 H2O [cytoplasm] + 2 GTP [cytoplasm] + YBR159W_mature [Golgi] => 2 H+ [cytoplasm] + 2 phosphate [cytoplasm] + 2 GDP [cytoplasm] + YBR159W_mature_COPI_G1 [cytoplasm]. YBR159W mature GLER COPI formation Arf1p Gea1p Gea2p Rer1p Erd2p Cop1p Sec26p Sec27p Sec21p Ret2p Sec28p Ret3p, no gene assigned.
- YBR159W_mature_COPI_G1 [cytoplasm] => YBR159W_mature [endoplasmic reticulum]. YBR159W mature GLER COPI uncoating and fission Rer1p Ret2p Cop1p Sec27p Sec21p Bet1p, no gene assigned.
- YBR159W_mature [endoplasmic reticulum] => YBR159W_folding [endoplasmic reticulum membrane]. YBR159W_mature_GLER3_final demand, no gene assigned.
- YBR159W_folding [endoplasmic reticulum membrane] => r_2161_complex [cytoplasm]. r_2161_complex_formation, no gene assigned.
- YBR159W_folding [endoplasmic reticulum membrane] => r_2162_complex [cytoplasm]. r_2162_complex_formation, no gene assigned.
- YBR159W_folding [endoplasmic reticulum membrane] => r_2163_complex [cytoplasm]. r_2163_complex_formation, no gene assigned.
- YBR159W_folding [endoplasmic reticulum membrane] => r_2164_complex [cytoplasm]. r_2164_complex_formation, no gene assigned.
- YBR159W_folding [endoplasmic reticulum membrane] => r_2165_complex [cytoplasm]. r_2165_complex_formation, no gene assigned.
- YBR159W_folding [endoplasmic reticulum membrane] => r_2166_complex [cytoplasm]. r_2166_complex_formation, no gene assigned.
- YBR159W_folding [endoplasmic reticulum membrane] => r_2167_complex [cytoplasm]. r_2167_complex_formation, no gene assigned.
- H2O [cytoplasm] + YBR161W_translocate_3 [cytoplasm] => YBR161W [endoplasmic reticulum] + YBR161W_sp [endoplasmic reticulum]. YBR161W Signal peptidase, no gene assigned.
- YBR161W_sp [endoplasmic reticulum] => YBR161W_sp [cytoplasm]. YBR161W_export sp to cytosol, no gene assigned.
- 8 Ubiquitin_for_Transfer [cytoplasm] + YBR161W_misf_G5 [endoplasmic reticulum] => 8 Ubiquitin [cytoplasm] + YBR161W_misf_G6 [cytoplasm]. YBR161W_Survaliancecplx formation of misfoled protein_Yos9p_Hrd1p_Hrd3p, no gene assigned.
- YBR161W_COP_coated [endoplasmic reticulum] => YBR161W_COP_coated [cytoplasm]. YBR161W_COPII_common_ERGLA_Sec12p_Sar1p_Sec23p_Sec24p_Erv29p COPII formation, no gene assigned.
- H2O [cytoplasm] + GTP [cytoplasm] + YBR161W_COP_coated [cytoplasm] => H+ [cytoplasm] + phosphate [cytoplasm] + GDP [cytoplasm] + YBR161W [Golgi]. YBR161W_COPII_common_ERGLA_Ypt1p_Uso1p_bug1p_Bet3p_Bet5p_Trs20p_Trs23p_Trs31p_Trs33p COPII fusion, no gene assigned.
- 4 H2O [cytoplasm] + 4 GTP [cytoplasm] + YBR161W_mature [Golgi] => 4 H+ [cytoplasm] + 4 phosphate [cytoplasm] + 4 GDP [cytoplasm] + YBR161W_folding [vacuolar membrane]. YBR161W_mature_Direct vacuol transit pathway_Apl6p_Aps3p_Apm3p_Apl5p_Vam3p_Clc1p_Chc1p_Arf1p_Swa2p_Vps1p, no gene assigned.
- YBR176W_peptide [cytoplasm] => YBR176W_peptide [mitochondrion]. Importing YBR176W into m, no gene assigned.
- YBR176W_subunit [mitochondrion] => YBR176W_subunit [cytoplasm]. export YBR176W subunit from m, no gene assigned.
- YBR180W_peptide [cytoplasm] => YBR180W_peptide [peroxisome]. Importing YBR180W into p, no gene assigned.
- YBR180W_subunit [peroxisome] => YBR180W_subunit [cytoplasm]. export YBR180W subunit from p, no gene assigned.
- 8 H2O [cytoplasm] + 8 ATP [cytoplasm] + YBR183W_translocate_3 [cytoplasm] => 8 H+ [cytoplasm] + 8 phosphate [cytoplasm] + 8 ADP [cytoplasm] + YBR183W [endoplasmic reticulum]. YBR183W_Post_translation_PSTA_sec_BIP_NEFS_complex, no gene assigned.
- 8 Ubiquitin_for_Transfer [cytoplasm] + YBR183W_misf_G5 [endoplasmic reticulum] => 8 Ubiquitin [cytoplasm] + YBR183W_misf_G6 [cytoplasm]. YBR183W_ERADM_sec_Sbh1p_Sss1p_Ssh1p_Cdc48p_Ubx2p_Ufd1p_Npl4p_complex, no gene assigned.
- YBR183W_COP_coated [endoplasmic reticulum] => YBR183W_COP_coated [cytoplasm]. YBR183W_COPII_common_ERGLA_Sec12p_Sar1p_Sec23p_Sec24p_Erv29p COPII formation, no gene assigned.
- H2O [cytoplasm] + GTP [cytoplasm] + YBR183W_COP_coated [cytoplasm] => H+ [cytoplasm] + phosphate [cytoplasm] + GDP [cytoplasm] + YBR183W [Golgi]. YBR183W_COPII_common_ERGLA_Ypt1p_Uso1p_bug1p_Bet3p_Bet5p_Trs20p_Trs23p_Trs31p_Trs33p COPII fusion, no gene assigned.
- 2 H2O [cytoplasm] + 2 GTP [cytoplasm] + YBR183W_mature [Golgi] => 2 H+ [cytoplasm] + 2 phosphate [cytoplasm] + 2 GDP [cytoplasm] + YBR183W_mature_COPI_G1 [cytoplasm]. YBR183W mature GLER COPI formation Arf1p Gea1p Gea2p Rer1p Erd2p Cop1p Sec26p Sec27p Sec21p Ret2p Sec28p Ret3p, no gene assigned.

Subsystem: Transport